One subsystem of iUTI89_1310 (pascalaldo/bigg_models_data), a genome-scale metabolic model of an organism or community that the file does not name: 6 reactions and 9 genes.
The model file names no subsystems; reactions are grouped by the subsystem or pathway that their identifiers have in BiGG, VMH, KEGG or MetaCyc, so a group may be only a fragment of its pathway.

1. glutaminase, EC 1.4.1.13, 1.4.7.1, 3.5.1.2
   L-Glutamine + H2O → L-Glutamate + Ammonium  (periplasm)
   Genes: UTI89_C3346

2. glutamine synthetase, EC 6.3.1.2
   ATP + L-Glutamate + Ammonium → ADP + L-Glutamine + H+ + Phosphate  (cytosol)
   Genes: UTI89_C4459

3. glutaminase, EC 1.4.1.13, 1.4.7.1, 3.5.1.2
   L-Glutamine + H2O → L-Glutamate + Ammonium  (cytosol)
   Genes: UTI89_C2008 or UTI89_C0516 or UTI89_C1743

4. Glutamate Decarboxylase, EC 4.1.1.15
   L-Glutamate + H+ → 4-Aminobutanoate + CO2  (cytosol)
   Genes: UTI89_C1707

5. glutamate dehydrogenase (NADP), EC 1.4.1.13, 1.4.1.3, 1.4.1.4
   L-Glutamate + H2O + NADP+ ⇌ 2-Oxoglutarate + H+ + NADPH + Ammonium  (cytosol)
   Genes: UTI89_C1957

6. glutamate synthase (NADPH), EC 1.4.1.13
   2-Oxoglutarate + L-Glutamine + H+ + NADPH → 2 L-Glutamate + NADP+  (cytosol)
   Genes: UTI89_C3649 and UTI89_C3650

Subsystem: Glutamate metabolism